# Cardiolipin Biosynthesis CL(16:0/20:4(5Z,8Z,11Z,14Z)/22:5(7Z,10Z,13Z,16Z,19Z)/14:0) (SMP0281859)

Organism: Mus musculus
Category: Metabolite Pathway / Metabolic

## Reactions among these elements
1. Dihydroxyacetone phosphate + NADH => Glycerol 3-phosphate + NAD; catalyst: Glycerol-3-phosphate dehydrogenase [NAD(+)], cytoplasmic (Gpd1)
2. LysoPA(16:0/0:0) + Arachidonyl-CoA => PA(16:0/20:4(5Z,8Z,11Z,14Z)) + Coenzyme A; catalyst: 1-Acyl-sn-glycerol-3-phosphate acyltransferase epsilon (Agpat5)
3. Cytidine triphosphate + PA(16:0/20:4(5Z,8Z,11Z,14Z)) => Pyrophosphate + CDP-DG(16:0/20:4(5Z,8Z,11Z,14Z)); catalyst: Phosphatidate cytidylyltransferase 2 (Cds2)
4. CDP-DG(16:0/20:4(5Z,8Z,11Z,14Z)) + Glycerol 3-phosphate => PGP(16:0/20:4(5Z,8Z,11Z,14Z)) + Cytidine monophosphate; catalyst: CDP-diacylglycerol--glycerol-3-phosphate 3-phosphatidyltransferase, mitochondrial (Pgs1)

## Proteins
Glycerol-3-phosphate dehydrogenase [NAD(+)], cytoplasmic (Gpd1, P13707); Glycerol-3-phosphate dehydrogenase [NAD(+)], cytoplasmic (Gpd1, Q5DTS5); 1-Acyl-sn-glycerol-3-phosphate acyltransferase epsilon (Agpat5, Q9D1E8); 1-acyl-sn-glycerol-3-phosphate acyltransferase epsilon (Agpat5, Q8CGN6); Phosphatidate cytidylyltransferase 2 (Cds2, Q99L43); Phosphatidate cytidylyltransferase 2 (Cds2, Q6NSU1); CDP-diacylglycerol--glycerol-3-phosphate 3-phosphatidyltransferase, mitochondrial (Pgs1, Q8BHF7); CDP-diacylglycerol--glycerol-3-phosphate 3-phosphatidyltransferase, mitochondrial (Pgs1, Q8R4R7); Phosphatidylglycerophosphatase and protein-tyrosine phosphatase 1 (Ptpmt1, Q66GT5); Phosphatidylglycerophosphatase and protein-tyrosine phosphatase 1 (Ptpmt1, Q9D622); Glycerol-3-phosphate acyltransferase; Cardiolipin synthase

## Genes in the diagram
Gpam, Crls1

## Metabolites
Arachidonyl-CoA; CDP-DG(16:0/20:4(5Z,8Z,11Z,14Z)); Coenzyme A; Cytidine monophosphate; Cytidine triphosphate; Dihydroxyacetone phosphate; Glycerol 3-phosphate; Hydrogen Ion; LysoPA(16:0/0:0); NAD; NADH; PA(16:0/20:4(5Z,8Z,11Z,14Z)); PG(16:0/16:0); PGP(16:0/20:4(5Z,8Z,11Z,14Z)); Phosphate; Pyrophosphate; Water

## Description
Cardiolipin (CL) is an important component of the inner mitochondrial membrane where it constitutes about 20% of the total lipid composition. It is essential for the optimal function of numerous enzymes that are involved in mitochondrial energy metabolism (Wikipedia). Cardiolipin biosynthesis occurs mainly in the mitochondria, but there also exists an alternative synthesis route for CDP-diacylglycerol that takes place in the endoplasmic reticulum. This second route may supplement this pathway. All membrane-localized enzymes are coloured dark green in the image. First, dihydroxyacetone phosphate (or glycerone phosphate) from glycolysis is used by the cytosolic enzyme glycerol-3-phosphate dehydrogenase [NAD(+)] to synthesize sn-glycerol 3-phosphate. Second, the mitochondrial outer membrane enzyme glycerol-3-phosphate acyltransferase esterifies an acyl-group to the sn-1 position of sn-glycerol 3-phosphate to form 1-acyl-sn-glycerol 3-phosphate (lysophosphatidic acid or LPA). Third, the enzyme 1-acyl-sn-glycerol-3-phosphate acyltransferase converts LPA into phosphatidic acid (PA or 1,2-diacyl-sn-glycerol 3-phosphate) by esterifying an acyl-group to the sn-2 position of the glycerol backbone. PA is then transferred to the inner mitochondrial membrane to continue cardiolipin synthesis. Fourth, magnesium-dependent phosphatidate cytidylyltransferase catalyzes the conversion of PA into CDP-diacylglycerol. Fifth, CDP-diacylglycerol--glycerol-3-phosphate 3-phosphatidyltransferase synthesizes phosphatidylglycerophosphate (PGP). Sixth, phosphatidylglycerophosphatase and protein-tyrosine phosphatase dephosphorylates PGP to form phosphatidylglycerol (PG). Last, cardiolipin synthase catalyzes the synthesis of cardiolipin by transferring a phosphatidyl group from a second CDP-diacylglycerol to PG. It requires a divalent metal cation cofactor.

## References
PMID 3027100, PMID 3755721, PMID 3015943, PMID 1721057, PMID 16682971, PMID 16141072